Pathway: Pentose and glucuronate interconversions - Francisella tularensis subsp. holarctica FSC200
KEGG pathway fti00040
Organism: Francisella tularensis subsp. holarctica FSC200 (Prokaryotes > Bacteria > other Gammaproteobacteria > Francisella)
Projected from a reference pathway through KEGG orthologs, so not all of it need apply to this organism.
Class: Metabolism > Carbohydrate metabolism

[Reactions]
  D-Glucose 1-phosphate => UDP-glucose. UTP + D-Glucose 1-phosphate <=> Diphosphate + UDP-glucose (R00289, EC 2.7.7.9). Catalysed by UTP--glucose-1-phosphate uridylyltransferase: galU (FTS_1322).
  D-Ribulose 5-phosphate <=> D-Xylulose 5-phosphate (R01529, EC 5.1.3.1). Catalysed by ribulose-phosphate 3-epimerase: rpe (FTS_1406).
